Path2Models BMID000000140673: Atrazine degradation
Organism: Clostridium botulinum (strain Eklund 17B / Type B)
2 reactions and 2 genes.
The model assigns no subsystems; reactions are grouped by the KEGG pathway of their KEGG reaction, so a group may be only a fragment of its pathway. Arrows are two-way because the pipeline did not curate directions.

1. 4-(ethylamino)-2-hydroxy-6-(isopropylamino)-1,3,5-triazine ethylaminohydrolase, EC 3.5.99.3
   H2O + 4-amino-6-chloro-1,3,5-triazin-2-ol <-> 2 H(+) + ammelide + Cl(-)  (intracellular)
   Genes: CLL_A0628

2. 4-(Ethylamino)-2-hydroxy-6-(isopropylamino)-1,3,5-triazine ethylaminohydrolase, EC 3.5.99.3
   H(+) + 4-ethylamino-6-isopropylamino-1,3,5-triazin-2-ol + H2O <-> N-isopropylammelide + ethylamine  (intracellular)
   Genes: CLL_A0628 or MetaCyc_GJ4H_623_MONOMER

Genes: CLL_A0628, MetaCyc_GJ4H_623_MONOMER